One subsystem of Latilactobacillus_curvatus_ELA214060__testmultiplegenomes.RAST.fbamodel (TheMEMOLab/SalmonMicrobialGenomeAtlas_SMGA), a genome-scale metabolic model of Latilactobacillus curvatus: 6 reactions and 6 genes.
The model file names no subsystems; reactions are grouped by the subsystem or pathway that their identifiers have in BiGG, VMH, KEGG or MetaCyc, so a group may be only a fragment of its pathway.

reaction | equation | compartment | EC | gene rule | PMID
ATP:4-amino-5-hydroxymethyl-2-methylpyrimidine 5-phosphotransferase | ATP + Toxopyrimidine → ADP + H+ + 4-Amino-5-phosphomethyl-2-methylpyrimidine | cytosol_0 | 2.7.1.49 | (Latilactobacillus_curvatus_ELA214060__testmultiplegenomes.RAST.CDS.603 or Latilactobacillus_curvatus_ELA214060__testmultiplegenomes.RAST.CDS.1725 or Latilactobacillus_curvatus_ELA214060__testmultiplegenomes.RAST.CDS.489) or (Latilactobacillus_curvatus_ELA214060__testmultiplegenomes.RAST.CDS.489 or Latilactobacillus_curvatus_ELA214060__testmultiplegenomes.RAST.CDS.1725) | -
ATP:4-amino-2-methyl-5-phosphomethylpyrimidine phosphotransferase | ATP + H+ + 4-Amino-5-phosphomethyl-2-methylpyrimidine → ADP + 4-Amino-2-methyl-5-diphosphomethylpyrimidine | cytosol_0 | 2.7.4.7 | Latilactobacillus_curvatus_ELA214060__testmultiplegenomes.RAST.CDS.489 or Latilactobacillus_curvatus_ELA214060__testmultiplegenomes.RAST.CDS.603 or Latilactobacillus_curvatus_ELA214060__testmultiplegenomes.RAST.CDS.1725 | -
2 methyl 4 amino 5 hydroxymethylpyrimidine diphosphate 4 methyl 5 2 phosphoethyl thiazole 2 methyl 4 aminopyridine 5 methenyltransferase | 4-Methyl-5--2-phosphoethyl-thiazole + 4-Amino-2-methyl-5-diphosphomethylpyrimidine → PPi + Thiamine phosphate | cytosol_0 | 2.5.1.3 | Latilactobacillus_curvatus_ELA214060__testmultiplegenomes.RAST.CDS.1723 | -
thiamine phosphate diphosphorylase | 2 H+ + 4-Amino-2-methyl-5-diphosphomethylpyrimidine + 2-(2-Carboxy-4-methylthiazol-5-yl)ethyl phosphate → CO2 + PPi + Thiamine phosphate | cytosol_0 | 2.5.1.3 | Latilactobacillus_curvatus_ELA214060__testmultiplegenomes.RAST.CDS.1723 | -
ATP thiamine diphosphotransferase | ATP + Thiamin → AMP + TPP + H+ | cytosol_0 | 2.7.6.2 | Latilactobacillus_curvatus_ELA214060__testmultiplegenomes.RAST.CDS.933 | -
ATP:4-methyl-5-(2-hydroxyethyl)-thiazole 2-phosphotransferase | ATP + 4-Methyl-5--2-hydroxyethyl-thiazole → ADP + H+ + 4-Methyl-5--2-phosphoethyl-thiazole | cytosol_0 | 2.7.1.50 | Latilactobacillus_curvatus_ELA214060__testmultiplegenomes.RAST.CDS.1726 | -

Subsystem: Thiamine metabolism